C5-Branched dibasic acid metabolism in an organism or community that the file does not name
Subsystem of S58_minglc_871_04-11-2021 (andreas-wagner-uzh/community-assembly-2022), a genome-scale metabolic model of an organism or community that the file does not name. It holds 5 reactions.
The model file names no subsystems; reactions are grouped by the subsystem or pathway that their identifiers have in BiGG, VMH, KEGG or MetaCyc, so a group may be only a fragment of its pathway.

1. rxn02624 (R03695)
   H2O + Mesaconyl-CoA → CoA + Mesaconate  (cytosol)

2. (S)-2-Methylmalate hydro-lyase (R03693)
   S-Citramalate ⇌ H2O + Mesaconate  (cytosol)

3. L-threo-3-Methylaspartate ammonia-lyase (R03696)
   L-threo-3-Methylaspartate → NH3 + Mesaconate  (cytosol)

4. L-threo-3-Methylaspartate carboxy-aminomethylmutase (R00262)
   L-threo-3-Methylaspartate ⇌ L-Glutamate  (cytosol)

5. rxn02806 (R03995)
   H2O + Parapyruvate → CO2 + 2 H+ + D-Citramalate  (cytosol)